LF_bin_27_pep (JianfengLiu1/Biohydrogen_GEMs_iMeta): Purine and Pyrimidine Biosynthesis
Organism: an organism or community that the file does not name
14 reactions and 7 genes.
The model file names no subsystems; reactions are grouped by the subsystem or pathway that their identifiers have in BiGG, VMH, KEGG or MetaCyc, so a group may be only a fragment of its pathway.

- L-Aspartate + GTP + IMP → N6-(1,2-Dicarboxyethyl)-AMP + GDP + 2 H+ + Phosphate in the cytosol. Adenylosuccinate synthase (EC 6.3.4.4), encoded by LF_bin_27_GM001334.
- N6-(1,2-Dicarboxyethyl)-AMP ⇌ AMP + Fumarate in the cytosol. Adenylsuccinate lyase (EC 4.3.2.2), encoded by LF_bin_27_GM001333.
- (S)-2-[5-Amino-1-(5-phospho-D-ribosyl)imidazole-4-carboxamido]succinate ⇌ 5-Amino-1-(5-Phospho-D-ribosyl)imidazole-4-carboxamide + Fumarate in the cytosol. Adenylosuccinate lyase (EC 4.3.2.2), no gene assigned.
- ATP + L-Glutamine + H2O + UTP → ADP + CTP + L-Glutamate + 2 H+ + Phosphate in the cytosol. CTP synthase (glutamine) (EC 6.3.4.2), encoded by LF_bin_27_GM001382.
- ATP + L-Glutamine + H2O + Xanthosine 5'-phosphate → AMP + L-Glutamate + GMP + 2 H+ + Diphosphate in the cytosol. GMP synthase (EC 6.3.5.2), encoded by LF_bin_27_GM001789.
- Alpha-D-Ribose 5-phosphate + Uracil ⇌ H2O + Pseudouridine 5 phosphate in the cytosol. YUMP synthetase, encoded by LF_bin_27_GM000482 or LF_bin_27_GM000962 or LF_bin_27_GM001848.
- 5-Phospho-beta-D-ribosylamine + ATP + Glycine → ADP + N1-(5-Phospho-D-ribosyl)glycinamide + H+ + Phosphate in the cytosol. Phosphoribosylglycinamide synthase (EC 6.3.4.13), no gene assigned.
- N1-(5-Phospho-D-ribosyl)glycinamide + ATP + Formate → N2-Formyl-N1-(5-phospho-D-ribosyl)glycinamide + ADP + H+ + Phosphate in the cytosol. GAR transformylase-T (EC 2.1.2, 2.1.2.-), no gene assigned.
- H2O + NAD+ + Uracil ⇌ Barbiturate + H+ + NADH in the cytosol. MNXR70450, no gene assigned.
- H2O + IMP ⇌ 5-Formamido-1-(5-phospho-D-ribosyl)imidazole-4-carboxamide in the cytosol. IMP cyclohydrolase (EC 2.1.2.3, 3.5.4.10), no gene assigned.
- 5-amino-1-(5-phospho-D-ribosyl)imidazole-4-carboxylate + L-Aspartate + ATP → (S)-2-[5-Amino-1-(5-phospho-D-ribosyl)imidazole-4-carboxamido]succinate + ADP + H+ + Phosphate in the cytosol. Phosphoribosylaminoimidazolesuccinocarboxamide synthase (EC 6.3.2.6), no gene assigned.
- H+ + Orotidine 5'-phosphate → CO2 + UMP in the cytosol. Orotidine-5'-phosphate decarboxylase (EC 4.1.1.23), no gene assigned.
- (S)-Dihydroorotate + Menaquinone 8 → Menaquinol 8 + Orotate C5H3N2O4 in the cytosol. Dihydroorotic acid (menaquinone-8), no gene assigned.
- Orotidine 5'-phosphate + Diphosphate ⇌ Orotate C5H3N2O4 + 5-Phospho-alpha-D-ribose 1-diphosphate in the cytosol. Orotate phosphoribosyltransferase (EC 2.4.2.10), no gene assigned.